Reactions with no subsystem in an organism or community that the file does not name (part 2 of 3)
Subsystem of Model Exported from COBRA Toolbox (emilpaulitz/PCM), a genome-scale metabolic model of an organism or community that the file does not name. It holds 711 reactions and 472 genes.

- [PR0101] Isopentenyl_diphosphate + all-trans-Pentaprenyl diphosphate -> Diphosphate, Pyrophosphate + all-trans-Hexaprenyl diphosphate in the chloroplast. PPTT, encoded by ATJea_4G43720. Imported from aragem model, gpr from Uniprot
- [PR0101] Isopentenyl_diphosphate + all-trans-Octaprenyl diphosphate -> Diphosphate, Pyrophosphate + all-trans-Nonaprenyl diphosphate in the chloroplast. (E)-octaprenyl-diphosphate:isopentenyl-diphosphate octaprenyltranstransferase, encoded by ATJea_2G15240. Imported from aragem model, gpr from Uniprot
- [PR0101] Isopentenyl_diphosphate + all-trans-Octaprenyl diphosphate -> Diphosphate, Pyrophosphate + all-trans-Nonaprenyl diphosphate in the chloroplast. (E)-octaprenyl-diphosphate:isopentenyl-diphosphate octaprenyltranstransferase, encoded by ATJea_2G18610. Imported from aragem model, gpr from Uniprot
- [PR0101] Isopentenyl_diphosphate + all-trans-Octaprenyl diphosphate -> Diphosphate, Pyrophosphate + all-trans-Nonaprenyl diphosphate in the chloroplast. (E)-octaprenyl-diphosphate:isopentenyl-diphosphate octaprenyltranstransferase, encoded by ATJea_3G23610. Imported from aragem model, gpr from Uniprot
- [PR0101] Isopentenyl_diphosphate + all-trans-Octaprenyl diphosphate -> Diphosphate, Pyrophosphate + all-trans-Nonaprenyl diphosphate in the chloroplast. (E)-octaprenyl-diphosphate:isopentenyl-diphosphate octaprenyltranstransferase, encoded by ATJea_3G23640. Imported from aragem model, gpr from Uniprot
- [PR0101] Isopentenyl_diphosphate + all-trans-Octaprenyl diphosphate -> Diphosphate, Pyrophosphate + all-trans-Nonaprenyl diphosphate in the chloroplast. (E)-octaprenyl-diphosphate:isopentenyl-diphosphate octaprenyltranstransferase, encoded by ATJea_3G38270. Imported from aragem model, gpr from Uniprot
- [PR0101] Isopentenyl_diphosphate + all-trans-Octaprenyl diphosphate -> Diphosphate, Pyrophosphate + all-trans-Nonaprenyl diphosphate in the chloroplast. (E)-octaprenyl-diphosphate:isopentenyl-diphosphate octaprenyltranstransferase, encoded by ATJea_3G38980. Imported from aragem model, gpr from Uniprot
- [PR0101] Isopentenyl_diphosphate + all-trans-Octaprenyl diphosphate -> Diphosphate, Pyrophosphate + all-trans-Nonaprenyl diphosphate in the chloroplast. (E)-octaprenyl-diphosphate:isopentenyl-diphosphate octaprenyltranstransferase, encoded by ATJea_4G43720. Imported from aragem model, gpr from Uniprot
- [PR0101] Isopentenyl_diphosphate + di-trans,poly-cis-Decaprenyl diphosphate -> Diphosphate, Pyrophosphate + di-trans,poly-cis-Undecaprenyl diphosphate in the chloroplast. di-trans,poly-cis-decaprenyl-diphosphate:isopentenyl-diphosphate undecaprenylcistransferase, encoded by ATJea_2G15240. Imported from aragem model, gpr from Uniprot
- [PR0101] Isopentenyl_diphosphate + di-trans,poly-cis-Decaprenyl diphosphate -> Diphosphate, Pyrophosphate + di-trans,poly-cis-Undecaprenyl diphosphate in the chloroplast. di-trans,poly-cis-decaprenyl-diphosphate:isopentenyl-diphosphate undecaprenylcistransferase, encoded by ATJea_2G18610. Imported from aragem model, gpr from Uniprot
- [PR0101] Isopentenyl_diphosphate + di-trans,poly-cis-Decaprenyl diphosphate -> Diphosphate, Pyrophosphate + di-trans,poly-cis-Undecaprenyl diphosphate in the chloroplast. di-trans,poly-cis-decaprenyl-diphosphate:isopentenyl-diphosphate undecaprenylcistransferase, encoded by ATJea_3G23610. Imported from aragem model, gpr from Uniprot
- [PR0101] Isopentenyl_diphosphate + di-trans,poly-cis-Decaprenyl diphosphate -> Diphosphate, Pyrophosphate + di-trans,poly-cis-Undecaprenyl diphosphate in the chloroplast. di-trans,poly-cis-decaprenyl-diphosphate:isopentenyl-diphosphate undecaprenylcistransferase, encoded by ATJea_3G23640. Imported from aragem model, gpr from Uniprot
- [PR0101] Isopentenyl_diphosphate + di-trans,poly-cis-Decaprenyl diphosphate -> Diphosphate, Pyrophosphate + di-trans,poly-cis-Undecaprenyl diphosphate in the chloroplast. di-trans,poly-cis-decaprenyl-diphosphate:isopentenyl-diphosphate undecaprenylcistransferase, encoded by ATJea_3G38270. Imported from aragem model, gpr from Uniprot
- [PR0101] Isopentenyl_diphosphate + di-trans,poly-cis-Decaprenyl diphosphate -> Diphosphate, Pyrophosphate + di-trans,poly-cis-Undecaprenyl diphosphate in the chloroplast. di-trans,poly-cis-decaprenyl-diphosphate:isopentenyl-diphosphate undecaprenylcistransferase, encoded by ATJea_3G38980. Imported from aragem model, gpr from Uniprot
- [PR0101] Isopentenyl_diphosphate + di-trans,poly-cis-Decaprenyl diphosphate -> Diphosphate, Pyrophosphate + di-trans,poly-cis-Undecaprenyl diphosphate in the chloroplast. di-trans,poly-cis-decaprenyl-diphosphate:isopentenyl-diphosphate undecaprenylcistransferase, encoded by ATJea_4G43720. Imported from aragem model, gpr from Uniprot
- [PR0101] Isopentenyl_diphosphate + trans,trans,cis-Geranylgeranyl diphosphate -> Diphosphate, Pyrophosphate + di-trans,poly-cis-Pentaprenyl diphosphate in the chloroplast. trans,trans,cis-geranylgeranyl-diphosphate:isopentenyl-diphosphate geranylgeranylcistransferase;, encoded by ATJea_2G15240. Imported from aragem model, gpr from Uniprot
- [PR0101] Isopentenyl_diphosphate + di-trans,poly-cis-Pentaprenyl diphosphate -> Diphosphate, Pyrophosphate + di-trans,poly-cis-Hexaprenyl diphosphate in the chloroplast. ditrans,dicis-pentaprenyl-diphosphate:isopentenyl-diphosphate pentaprenylcistransferase, encoded by ATJea_2G15240. Imported from aragem model, gpr from Uniprot
- [PR0101] Isopentenyl_diphosphate + di-trans,poly-cis-Hexaprenyl diphosphate -> Diphosphate, Pyrophosphate + di-trans,poly-cis-Heptaprenyl diphosphate in the chloroplast. ditrans,tricis-hexaprenyl-diphosphate:isopentenyl-diphosphate hexaprenylcistransferase, encoded by ATJea_2G15240. Imported from aragem model, gpr from Uniprot
- [PR0101] Isopentenyl_diphosphate + di-trans,poly-cis-Heptaprenyl diphosphate -> Diphosphate, Pyrophosphate + di-trans,poly-cis-Octaprenyl diphosphate in the chloroplast. ditrans,tetracis-heptaprenyl-diphosphate:isopentenyl-diphosphate heptaprenylcistransferase, encoded by ATJea_2G15240. Imported from aragem model, gpr from Uniprot
- [PR0101] Isopentenyl_diphosphate + di-trans,poly-cis-Octaprenyl diphosphate -> Diphosphate, Pyrophosphate + di-trans,poly-cis-Nonaprenyl diphosphate in the chloroplast. ditrans,pentacis-octaprenyl-diphosphate:isopentenyl-diphosphate octaprenylcistransferase, encoded by ATJea_2G15240. Imported from aragem model, gpr from Uniprot
- [PR0101] Isopentenyl_diphosphate + di-trans,poly-cis-Nonaprenyl diphosphate -> Diphosphate, Pyrophosphate + di-trans,poly-cis-Decaprenyl diphosphate in the chloroplast. ditrans,hexacis-nonaprenyl-diphosphate:isopentenyl-diphosphate nonaprenylcistransferase, encoded by ATJea_2G15240. Imported from aragem model, gpr from Uniprot
- [PR0101] Isopentenyl_diphosphate + di-trans,poly-cis-Nonaprenyl diphosphate -> Diphosphate, Pyrophosphate + di-trans,poly-cis-Decaprenyl diphosphate in the chloroplast. ditrans,hexacis-nonaprenyl-diphosphate:isopentenyl-diphosphate nonaprenylcistransferase, encoded by ATJea_2G18610. Imported from aragem model, gpr from Uniprot
- [PR0101] Isopentenyl_diphosphate + di-trans,poly-cis-Nonaprenyl diphosphate -> Diphosphate, Pyrophosphate + di-trans,poly-cis-Decaprenyl diphosphate in the chloroplast. ditrans,hexacis-nonaprenyl-diphosphate:isopentenyl-diphosphate nonaprenylcistransferase, encoded by ATJea_3G23610. Imported from aragem model, gpr from Uniprot
- [PR0101] Isopentenyl_diphosphate + di-trans,poly-cis-Nonaprenyl diphosphate -> Diphosphate, Pyrophosphate + di-trans,poly-cis-Decaprenyl diphosphate in the chloroplast. ditrans,hexacis-nonaprenyl-diphosphate:isopentenyl-diphosphate nonaprenylcistransferase, encoded by ATJea_3G23640. Imported from aragem model, gpr from Uniprot
- [PR0101] Isopentenyl_diphosphate + di-trans,poly-cis-Nonaprenyl diphosphate -> Diphosphate, Pyrophosphate + di-trans,poly-cis-Decaprenyl diphosphate in the chloroplast. ditrans,hexacis-nonaprenyl-diphosphate:isopentenyl-diphosphate nonaprenylcistransferase, encoded by ATJea_3G38270. Imported from aragem model, gpr from Uniprot
- [PR0101] Isopentenyl_diphosphate + di-trans,poly-cis-Nonaprenyl diphosphate -> Diphosphate, Pyrophosphate + di-trans,poly-cis-Decaprenyl diphosphate in the chloroplast. ditrans,hexacis-nonaprenyl-diphosphate:isopentenyl-diphosphate nonaprenylcistransferase, encoded by ATJea_3G38980. Imported from aragem model, gpr from Uniprot
- [PR0101] Isopentenyl_diphosphate + di-trans,poly-cis-Nonaprenyl diphosphate -> Diphosphate, Pyrophosphate + di-trans,poly-cis-Decaprenyl diphosphate in the chloroplast. ditrans,hexacis-nonaprenyl-diphosphate:isopentenyl-diphosphate nonaprenylcistransferase, encoded by ATJea_4G43720. Imported from aragem model, gpr from Uniprot
- [PR0101] Isopentenyl_diphosphate + di-trans,poly-cis-Octaprenyl diphosphate -> Diphosphate, Pyrophosphate + di-trans,poly-cis-Nonaprenyl diphosphate in the chloroplast. ditrans,pentacis-octaprenyl-diphosphate:isopentenyl-diphosphate octaprenylcistransferase, encoded by ATJea_2G18610. Imported from aragem model, gpr from Uniprot
- [PR0101] Isopentenyl_diphosphate + di-trans,poly-cis-Octaprenyl diphosphate -> Diphosphate, Pyrophosphate + di-trans,poly-cis-Nonaprenyl diphosphate in the chloroplast. ditrans,pentacis-octaprenyl-diphosphate:isopentenyl-diphosphate octaprenylcistransferase, encoded by ATJea_3G23610. Imported from aragem model, gpr from Uniprot
- [PR0101] Isopentenyl_diphosphate + di-trans,poly-cis-Octaprenyl diphosphate -> Diphosphate, Pyrophosphate + di-trans,poly-cis-Nonaprenyl diphosphate in the chloroplast. ditrans,pentacis-octaprenyl-diphosphate:isopentenyl-diphosphate octaprenylcistransferase, encoded by ATJea_3G23640. Imported from aragem model, gpr from Uniprot
- [PR0101] Isopentenyl_diphosphate + di-trans,poly-cis-Octaprenyl diphosphate -> Diphosphate, Pyrophosphate + di-trans,poly-cis-Nonaprenyl diphosphate in the chloroplast. ditrans,pentacis-octaprenyl-diphosphate:isopentenyl-diphosphate octaprenylcistransferase, encoded by ATJea_3G38270. Imported from aragem model, gpr from Uniprot
- [PR0101] Isopentenyl_diphosphate + di-trans,poly-cis-Octaprenyl diphosphate -> Diphosphate, Pyrophosphate + di-trans,poly-cis-Nonaprenyl diphosphate in the chloroplast. ditrans,pentacis-octaprenyl-diphosphate:isopentenyl-diphosphate octaprenylcistransferase, encoded by ATJea_3G38980. Imported from aragem model, gpr from Uniprot
- [PR0101] Isopentenyl_diphosphate + di-trans,poly-cis-Octaprenyl diphosphate -> Diphosphate, Pyrophosphate + di-trans,poly-cis-Nonaprenyl diphosphate in the chloroplast. ditrans,pentacis-octaprenyl-diphosphate:isopentenyl-diphosphate octaprenylcistransferase, encoded by ATJea_4G43720. Imported from aragem model, gpr from Uniprot
- [PR0101] Isopentenyl_diphosphate + di-trans,poly-cis-Heptaprenyl diphosphate -> Diphosphate, Pyrophosphate + di-trans,poly-cis-Octaprenyl diphosphate in the chloroplast. ditrans,tetracis-heptaprenyl-diphosphate:isopentenyl-diphosphate heptaprenylcistransferase, encoded by ATJea_2G18610. Imported from aragem model, gpr from Uniprot
- [PR0101] Isopentenyl_diphosphate + di-trans,poly-cis-Heptaprenyl diphosphate -> Diphosphate, Pyrophosphate + di-trans,poly-cis-Octaprenyl diphosphate in the chloroplast. ditrans,tetracis-heptaprenyl-diphosphate:isopentenyl-diphosphate heptaprenylcistransferase, encoded by ATJea_3G23610. Imported from aragem model, gpr from Uniprot
- [PR0101] Isopentenyl_diphosphate + di-trans,poly-cis-Heptaprenyl diphosphate -> Diphosphate, Pyrophosphate + di-trans,poly-cis-Octaprenyl diphosphate in the chloroplast. ditrans,tetracis-heptaprenyl-diphosphate:isopentenyl-diphosphate heptaprenylcistransferase, encoded by ATJea_3G23640. Imported from aragem model, gpr from Uniprot
- [PR0101] Isopentenyl_diphosphate + di-trans,poly-cis-Heptaprenyl diphosphate -> Diphosphate, Pyrophosphate + di-trans,poly-cis-Octaprenyl diphosphate in the chloroplast. ditrans,tetracis-heptaprenyl-diphosphate:isopentenyl-diphosphate heptaprenylcistransferase, encoded by ATJea_3G38270. Imported from aragem model, gpr from Uniprot
- [PR0101] Isopentenyl_diphosphate + di-trans,poly-cis-Heptaprenyl diphosphate -> Diphosphate, Pyrophosphate + di-trans,poly-cis-Octaprenyl diphosphate in the chloroplast. ditrans,tetracis-heptaprenyl-diphosphate:isopentenyl-diphosphate heptaprenylcistransferase, encoded by ATJea_3G38980. Imported from aragem model, gpr from Uniprot
- [PR0101] Isopentenyl_diphosphate + di-trans,poly-cis-Heptaprenyl diphosphate -> Diphosphate, Pyrophosphate + di-trans,poly-cis-Octaprenyl diphosphate in the chloroplast. ditrans,tetracis-heptaprenyl-diphosphate:isopentenyl-diphosphate heptaprenylcistransferase, encoded by ATJea_4G43720. Imported from aragem model, gpr from Uniprot
- [PR0101] Isopentenyl_diphosphate + di-trans,poly-cis-Hexaprenyl diphosphate -> Diphosphate, Pyrophosphate + di-trans,poly-cis-Heptaprenyl diphosphate in the chloroplast. ditrans,tricis-hexaprenyl-diphosphate:isopentenyl-diphosphate hexaprenylcistransferase, encoded by ATJea_2G18610. Imported from aragem model, gpr from Uniprot
- [PR0101] Isopentenyl_diphosphate + di-trans,poly-cis-Hexaprenyl diphosphate -> Diphosphate, Pyrophosphate + di-trans,poly-cis-Heptaprenyl diphosphate in the chloroplast. ditrans,tricis-hexaprenyl-diphosphate:isopentenyl-diphosphate hexaprenylcistransferase, encoded by ATJea_3G23610. Imported from aragem model, gpr from Uniprot
- [PR0101] Isopentenyl_diphosphate + di-trans,poly-cis-Hexaprenyl diphosphate -> Diphosphate, Pyrophosphate + di-trans,poly-cis-Heptaprenyl diphosphate in the chloroplast. ditrans,tricis-hexaprenyl-diphosphate:isopentenyl-diphosphate hexaprenylcistransferase, encoded by ATJea_3G23640. Imported from aragem model, gpr from Uniprot
- [PR0101] Isopentenyl_diphosphate + di-trans,poly-cis-Hexaprenyl diphosphate -> Diphosphate, Pyrophosphate + di-trans,poly-cis-Heptaprenyl diphosphate in the chloroplast. ditrans,tricis-hexaprenyl-diphosphate:isopentenyl-diphosphate hexaprenylcistransferase, encoded by ATJea_3G38270. Imported from aragem model, gpr from Uniprot
- [PR0101] Isopentenyl_diphosphate + di-trans,poly-cis-Hexaprenyl diphosphate -> Diphosphate, Pyrophosphate + di-trans,poly-cis-Heptaprenyl diphosphate in the chloroplast. ditrans,tricis-hexaprenyl-diphosphate:isopentenyl-diphosphate hexaprenylcistransferase, encoded by ATJea_3G38980. Imported from aragem model, gpr from Uniprot
- [PR0101] Isopentenyl_diphosphate + di-trans,poly-cis-Hexaprenyl diphosphate -> Diphosphate, Pyrophosphate + di-trans,poly-cis-Heptaprenyl diphosphate in the chloroplast. ditrans,tricis-hexaprenyl-diphosphate:isopentenyl-diphosphate hexaprenylcistransferase, encoded by ATJea_4G43720. Imported from aragem model, gpr from Uniprot
- [PR0101] Isopentenyl_diphosphate + di-trans,poly-cis-Pentaprenyl diphosphate -> Diphosphate, Pyrophosphate + di-trans,poly-cis-Hexaprenyl diphosphate in the chloroplast. ditrans,dicis-pentaprenyl-diphosphate:isopentenyl-diphosphate pentaprenylcistransferase, encoded by ATJea_2G18610. Imported from aragem model, gpr from Uniprot
- [PR0101] Isopentenyl_diphosphate + di-trans,poly-cis-Pentaprenyl diphosphate -> Diphosphate, Pyrophosphate + di-trans,poly-cis-Hexaprenyl diphosphate in the chloroplast. ditrans,dicis-pentaprenyl-diphosphate:isopentenyl-diphosphate pentaprenylcistransferase, encoded by ATJea_3G23610. Imported from aragem model, gpr from Uniprot
- [PR0101] Isopentenyl_diphosphate + di-trans,poly-cis-Pentaprenyl diphosphate -> Diphosphate, Pyrophosphate + di-trans,poly-cis-Hexaprenyl diphosphate in the chloroplast. ditrans,dicis-pentaprenyl-diphosphate:isopentenyl-diphosphate pentaprenylcistransferase, encoded by ATJea_3G23640. Imported from aragem model, gpr from Uniprot
- [PR0101] Isopentenyl_diphosphate + di-trans,poly-cis-Pentaprenyl diphosphate -> Diphosphate, Pyrophosphate + di-trans,poly-cis-Hexaprenyl diphosphate in the chloroplast. ditrans,dicis-pentaprenyl-diphosphate:isopentenyl-diphosphate pentaprenylcistransferase, encoded by ATJea_3G38270. Imported from aragem model, gpr from Uniprot
- [PR0101] Isopentenyl_diphosphate + di-trans,poly-cis-Pentaprenyl diphosphate -> Diphosphate, Pyrophosphate + di-trans,poly-cis-Hexaprenyl diphosphate in the chloroplast. ditrans,dicis-pentaprenyl-diphosphate:isopentenyl-diphosphate pentaprenylcistransferase, encoded by ATJea_3G38980. Imported from aragem model, gpr from Uniprot
- [PR0101] Isopentenyl_diphosphate + di-trans,poly-cis-Pentaprenyl diphosphate -> Diphosphate, Pyrophosphate + di-trans,poly-cis-Hexaprenyl diphosphate in the chloroplast. ditrans,dicis-pentaprenyl-diphosphate:isopentenyl-diphosphate pentaprenylcistransferase, encoded by ATJea_4G43720. Imported from aragem model, gpr from Uniprot
- [PR0101] Isopentenyl_diphosphate + trans,trans,cis-Geranylgeranyl diphosphate -> Diphosphate, Pyrophosphate + di-trans,poly-cis-Pentaprenyl diphosphate in the chloroplast. trans,trans,cis-geranylgeranyl-diphosphate:isopentenyl-diphosphate geranylgeranylcistransferase;, encoded by ATJea_2G18610. Imported from aragem model, gpr from Uniprot
- [PR0101] Isopentenyl_diphosphate + trans,trans,cis-Geranylgeranyl diphosphate -> Diphosphate, Pyrophosphate + di-trans,poly-cis-Pentaprenyl diphosphate in the chloroplast. trans,trans,cis-geranylgeranyl-diphosphate:isopentenyl-diphosphate geranylgeranylcistransferase;, encoded by ATJea_3G23610. Imported from aragem model, gpr from Uniprot
- [PR0101] Isopentenyl_diphosphate + trans,trans,cis-Geranylgeranyl diphosphate -> Diphosphate, Pyrophosphate + di-trans,poly-cis-Pentaprenyl diphosphate in the chloroplast. trans,trans,cis-geranylgeranyl-diphosphate:isopentenyl-diphosphate geranylgeranylcistransferase;, encoded by ATJea_3G23640. Imported from aragem model, gpr from Uniprot
- [PR0101] Isopentenyl_diphosphate + trans,trans,cis-Geranylgeranyl diphosphate -> Diphosphate, Pyrophosphate + di-trans,poly-cis-Pentaprenyl diphosphate in the chloroplast. trans,trans,cis-geranylgeranyl-diphosphate:isopentenyl-diphosphate geranylgeranylcistransferase;, encoded by ATJea_3G38270. Imported from aragem model, gpr from Uniprot
- [PR0101] Isopentenyl_diphosphate + trans,trans,cis-Geranylgeranyl diphosphate -> Diphosphate, Pyrophosphate + di-trans,poly-cis-Pentaprenyl diphosphate in the chloroplast. trans,trans,cis-geranylgeranyl-diphosphate:isopentenyl-diphosphate geranylgeranylcistransferase;, encoded by ATJea_3G38980. Imported from aragem model, gpr from Uniprot
- [PR0101] Isopentenyl_diphosphate + trans,trans,cis-Geranylgeranyl diphosphate -> Diphosphate, Pyrophosphate + di-trans,poly-cis-Pentaprenyl diphosphate in the chloroplast. trans,trans,cis-geranylgeranyl-diphosphate:isopentenyl-diphosphate geranylgeranylcistransferase;, encoded by ATJea_4G43720. Imported from aragem model, gpr from Uniprot
- 1-Carboxyvinyl carboxyphosphonate -> Carboxyphosphonopyruvate in the chloroplast. 1-carboxyvinyl carboxyphosphonate phosphorylmutase, encoded by ATJea_1G29830. Evidence and GPR from Uniprot or BRENDA
- Carboxyphosphonopyruvate -> 3-(Hydrohydroxyphosphoryl)pyruvate + CO2, carbon dioxide in the chloroplast. carboxyphosphonopyruvate carboxy-lyase, encoded by ATJea_1G29830. Evidence and GPR from Uniprot or BRENDA
- Carboxyphosphonopyruvate -> 3-(Hydrohydroxyphosphoryl)pyruvate + CO2, carbon dioxide in the chloroplast. carboxyphosphonopyruvate carboxy-lyase, encoded by ATJea_1G69280. Evidence and GPR from Uniprot or BRENDA
- 1-Carboxyvinyl carboxyphosphonate -> Carboxyphosphonopyruvate in the chloroplast. 1-carboxyvinyl carboxyphosphonate phosphorylmutase, encoded by ATJea_1G69280. Evidence and GPR from Uniprot or BRENDA
- Lysine + NAD+ -> NADH + H+, proton + (S)-2,3,4,5-Tetrahydropyridine-2-carboxylate + Ammonia in the chloroplast. L-lysine:NAD+ 6-oxidoreductase (deaminating), no gene assigned. Evidence and GPR from Uniprot or BRENDA
- 2 Ascorbate + Violaxanthin -> 2 H2O, water + 2 Dehydroascorbate + Zeaxanthin in the chloroplast. violaxanthin:ascorbate oxidoreductase, encoded by ATJea_1G17390. Imported from aragem model, gpr from Uniprot
- L-Alanyl-D-glutamate -> L-Alanyl-L-glutamate in the chloroplast. L-alanyl-D-glutamate epimerase, no gene assigned. Evidence and GPR from Uniprot or BRENDA
- O2, oxygen + S-Sulfanylglutathione -> S-Sulfinatoglutathione in the chloroplast. R11946, no gene assigned. Evidence and GPR from Uniprot or BRENDA
- Glutaredoxin + ROOH -> H2O, water + ROH + Glutaredoxin disulfide in the chloroplast. glutaredoxin:hydroperoxide oxidoreductase, encoded by ATJea_3G48410. Evidence and GPR from Uniprot or BRENDA
- prot_pool -> prot_A0A1I9LMN9 in the chloroplast. usage_prot_A0A1I9LMN9, encoded by At3g55870.
- prot_pool -> prot_B9DFU2 in the chloroplast. usage_prot_B9DFU2, encoded by At2g26170.
- prot_pool -> prot_G00000 in the chloroplast. usage_prot_G00000, encoded by ATJea_1G52560.
- prot_pool -> prot_G00002 in the chloroplast. usage_prot_G00002, encoded by ATJea_1G38420.
- prot_pool -> prot_G00003 in the chloroplast. usage_prot_G00003, encoded by ATJea_1G24780.
- prot_pool -> prot_G00011 in the chloroplast. usage_prot_G00011, encoded by ATJea_1G27170.
- prot_pool -> prot_G00024 in the chloroplast. usage_prot_G00024, encoded by ATJea_1G62370.
- prot_pool -> prot_G00027 in the chloroplast. usage_prot_G00027, encoded by ATJea_1G60260.
- prot_pool -> prot_G00030 in the chloroplast. usage_prot_G00030, encoded by ATJea_1G66380.
- prot_pool -> prot_G00031 in the chloroplast. usage_prot_G00031, encoded by ATJea_1G27540.
- prot_pool -> prot_G00033 in the chloroplast. usage_prot_G00033, encoded by ATJea_1G14490.
- prot_pool -> prot_G00035 in the chloroplast. usage_prot_G00035, encoded by ATJea_1G50290.
- prot_pool -> prot_G00037 in the chloroplast. usage_prot_G00037, encoded by ATJea_1G56920.
- prot_pool -> prot_G00048 in the chloroplast. usage_prot_G00048, encoded by ATJea_1G18220.
- prot_pool -> prot_G00051 in the chloroplast. usage_prot_G00051, encoded by ATJea_1G32000.
- prot_pool -> prot_G00054 in the chloroplast. usage_prot_G00054, encoded by ATJea_1G44780.
- prot_pool -> prot_G00056 in the chloroplast. usage_prot_G00056, encoded by ATJea_1G26590.
- prot_pool -> prot_G00061 in the chloroplast. usage_prot_G00061, encoded by ATJea_1G59240.
- prot_pool -> prot_G00063 in the chloroplast. usage_prot_G00063, encoded by ATJea_1G55070.
- prot_pool -> prot_G00065 in the chloroplast. usage_prot_G00065, encoded by ATJea_1G64350.
- prot_pool -> prot_G00067 in the chloroplast. usage_prot_G00067, encoded by ATJea_1G25070.
- prot_pool -> prot_G00068 in the chloroplast. usage_prot_G00068, encoded by ATJea_1G30800.
- prot_pool -> prot_G00072 in the chloroplast. usage_prot_G00072, encoded by ATJea_1G52390.
- prot_pool -> prot_G00073 in the chloroplast. usage_prot_G00073, encoded by ATJea_1G36190.
- prot_pool -> prot_G00075 in the chloroplast. usage_prot_G00075, encoded by ATJea_1G42670.
- prot_pool -> prot_G00076 in the chloroplast. usage_prot_G00076, encoded by ATJea_1G40970.
- prot_pool -> prot_G00079 in the chloroplast. usage_prot_G00079, encoded by ATJea_1G57940.
- prot_pool -> prot_G00081 in the chloroplast. usage_prot_G00081, encoded by ATJea_1G63330.
- prot_pool -> prot_G00090 in the chloroplast. usage_prot_G00090, encoded by ATJea_1G71190.
- prot_pool -> prot_G00093 in the chloroplast. usage_prot_G00093, encoded by ATJea_1G17350.
- prot_pool -> prot_G00096 in the chloroplast. usage_prot_G00096, encoded by ATJea_1G33070.
- prot_pool -> prot_G00106 in the chloroplast. usage_prot_G00106, encoded by ATJea_1G31730.
- prot_pool -> prot_G00109 in the chloroplast. usage_prot_G00109, encoded by ATJea_1G65200.
- prot_pool -> prot_G00114 in the chloroplast. usage_prot_G00114, encoded by ATJea_1G37890.
- prot_pool -> prot_G00115 in the chloroplast. usage_prot_G00115, encoded by ATJea_1G59840.
- prot_pool -> prot_G00119 in the chloroplast. usage_prot_G00119, encoded by ATJea_1G17210.
- prot_pool -> prot_G00123 in the chloroplast. usage_prot_G00123, encoded by ATJea_1G59990.
- prot_pool -> prot_G00127 in the chloroplast. usage_prot_G00127, encoded by ATJea_1G22950.
- prot_pool -> prot_G00129 in the chloroplast. usage_prot_G00129, encoded by ATJea_1G67050.
- prot_pool -> prot_G00132 in the chloroplast. usage_prot_G00132, encoded by ATJea_1G24510.
- prot_pool -> prot_G00134 in the chloroplast. usage_prot_G00134, encoded by ATJea_1G17360.
- prot_pool -> prot_G00135 in the chloroplast. usage_prot_G00135, encoded by ATJea_1G37880.
- prot_pool -> prot_G00136 in the chloroplast. usage_prot_G00136, encoded by ATJea_1G72680.
- prot_pool -> prot_G00143 in the chloroplast. usage_prot_G00143, encoded by ATJea_1G72500.
- prot_pool -> prot_G00144 in the chloroplast. usage_prot_G00144, encoded by ATJea_1G49520.
- prot_pool -> prot_G00147 in the chloroplast. usage_prot_G00147, encoded by ATJea_1G28350.
- prot_pool -> prot_G00151 in the chloroplast. usage_prot_G00151, encoded by ATJea_1G15570.
- prot_pool -> prot_G00154 in the chloroplast. usage_prot_G00154, encoded by ATJea_1G40950.
- prot_pool -> prot_G00158 in the chloroplast. usage_prot_G00158, encoded by ATJea_1G21800.
- prot_pool -> prot_G00159 in the chloroplast. usage_prot_G00159, encoded by ATJea_1G42650.
- prot_pool -> prot_G00163 in the chloroplast. usage_prot_G00163, encoded by ATJea_1G69280.
- prot_pool -> prot_G00166 in the chloroplast. usage_prot_G00166, encoded by ATJea_1G38690.
- prot_pool -> prot_G00167 in the chloroplast. usage_prot_G00167, encoded by ATJea_1G50830.
- prot_pool -> prot_G00177 in the chloroplast. usage_prot_G00177, encoded by ATJea_1G67210.
- prot_pool -> prot_G00184 in the chloroplast. usage_prot_G00184, encoded by ATJea_1G45930.
- prot_pool -> prot_G00188 in the chloroplast. usage_prot_G00188, encoded by ATJea_1G67630.
- prot_pool -> prot_G00194 in the chloroplast. usage_prot_G00194, encoded by ATJea_1G25900.
- prot_pool -> prot_G00199 in the chloroplast. usage_prot_G00199, encoded by ATJea_1G71640.
- prot_pool -> prot_G00202 in the chloroplast. usage_prot_G00202, encoded by ATJea_1G38890.
- prot_pool -> prot_G00205 in the chloroplast. usage_prot_G00205, encoded by ATJea_1G62450.
- prot_pool -> prot_G00208 in the chloroplast. usage_prot_G00208, encoded by ATJea_1G66370.
- prot_pool -> prot_G00212 in the chloroplast. usage_prot_G00212, encoded by ATJea_1G38550.
- prot_pool -> prot_G00214 in the chloroplast. usage_prot_G00214, encoded by ATJea_1G18680.
- prot_pool -> prot_G00216 in the chloroplast. usage_prot_G00216, encoded by ATJea_1G40600.
- prot_pool -> prot_G00218 in the chloroplast. usage_prot_G00218, encoded by ATJea_1G18620.
- prot_pool -> prot_G00223 in the chloroplast. usage_prot_G00223, encoded by ATJea_1G30010.
- prot_pool -> prot_G00224 in the chloroplast. usage_prot_G00224, encoded by ATJea_1G41980.
- prot_pool -> prot_G00227 in the chloroplast. usage_prot_G00227, encoded by ATJea_1G58280.
- prot_pool -> prot_G00230 in the chloroplast. usage_prot_G00230, encoded by ATJea_1G27400.
- prot_pool -> prot_G00235 in the chloroplast. usage_prot_G00235, encoded by ATJea_1G15340.
- prot_pool -> prot_G00241 in the chloroplast. usage_prot_G00241, encoded by ATJea_1G36830.
- prot_pool -> prot_G00249 in the chloroplast. usage_prot_G00249, encoded by ATJea_1G37050.
- prot_pool -> prot_G00254 in the chloroplast. usage_prot_G00254, encoded by ATJea_1G39300.
- prot_pool -> prot_G00255 in the chloroplast. usage_prot_G00255, encoded by ATJea_1G60440.
- prot_pool -> prot_G00261 in the chloroplast. usage_prot_G00261, encoded by ATJea_1G29830.
- prot_pool -> prot_G00267 in the chloroplast. usage_prot_G00267, encoded by ATJea_1G15010.
- prot_pool -> prot_G00279 in the chloroplast. usage_prot_G00279, encoded by ATJea_1G17090.
- prot_pool -> prot_G00282 in the chloroplast. usage_prot_G00282, encoded by ATJea_1G19710.
- prot_pool -> prot_G00283 in the chloroplast. usage_prot_G00283, encoded by ATJea_1G60970.
- prot_pool -> prot_G00284 in the chloroplast. usage_prot_G00284, encoded by ATJea_1G37980.
- prot_pool -> prot_G00286 in the chloroplast. usage_prot_G00286, encoded by ATJea_1G64940.
- prot_pool -> prot_G00289 in the chloroplast. usage_prot_G00289, encoded by ATJea_1G72720.
- prot_pool -> prot_G00292 in the chloroplast. usage_prot_G00292, encoded by ATJea_1G70550.
- prot_pool -> prot_G00296 in the chloroplast. usage_prot_G00296, encoded by ATJea_1G50900.
- prot_pool -> prot_G00298 in the chloroplast. usage_prot_G00298, encoded by ATJea_1G55550.
- prot_pool -> prot_G00299 in the chloroplast. usage_prot_G00299, encoded by ATJea_1G38950.
- prot_pool -> prot_G00300 in the chloroplast. usage_prot_G00300, encoded by ATJea_1G66840.
- prot_pool -> prot_G00301 in the chloroplast. usage_prot_G00301, encoded by ATJea_1G66630.
- prot_pool -> prot_G00303 in the chloroplast. usage_prot_G00303, encoded by ATJea_1G44770.
- prot_pool -> prot_G00306 in the chloroplast. usage_prot_G00306, encoded by ATJea_1G55080.
- prot_pool -> prot_G00315 in the chloroplast. usage_prot_G00315, encoded by ATJea_1G70230.
- prot_pool -> prot_G00317 in the chloroplast. usage_prot_G00317, encoded by ATJea_1G51100.
- prot_pool -> prot_G00321 in the chloroplast. usage_prot_G00321, encoded by ATJea_1G71200.
- prot_pool -> prot_G00322 in the chloroplast. usage_prot_G00322, encoded by ATJea_1G12540.
- prot_pool -> prot_G00323 in the chloroplast. usage_prot_G00323, encoded by ATJea_1G26460.
- prot_pool -> prot_G00327 in the chloroplast. usage_prot_G00327, encoded by ATJea_1G30580.
- prot_pool -> prot_G00336 in the chloroplast. usage_prot_G00336, encoded by ATJea_1G28540.
- prot_pool -> prot_G00343 in the chloroplast. usage_prot_G00343, encoded by ATJea_1G32580.
- prot_pool -> prot_G00350 in the chloroplast. usage_prot_G00350, encoded by ATJea_1G61000.
- prot_pool -> prot_G00358 in the chloroplast. usage_prot_G00358, encoded by ATJea_1G47750.
- prot_pool -> prot_G00362 in the chloroplast. usage_prot_G00362, encoded by ATJea_1G17330.
- prot_pool -> prot_G00363 in the chloroplast. usage_prot_G00363, encoded by ATJea_1G12410.
- prot_pool -> prot_G00366 in the chloroplast. usage_prot_G00366, encoded by ATJea_1G56890.
- prot_pool -> prot_G00367 in the chloroplast. usage_prot_G00367, encoded by ATJea_1G38560.
- prot_pool -> prot_G00374 in the chloroplast. usage_prot_G00374, encoded by ATJea_1G37860.
- prot_pool -> prot_G00377 in the chloroplast. usage_prot_G00377, encoded by ATJea_1G41430.
- prot_pool -> prot_G00379 in the chloroplast. usage_prot_G00379, encoded by ATJea_1G46000.
- prot_pool -> prot_G00386 in the chloroplast. usage_prot_G00386, encoded by ATJea_1G12090.
- prot_pool -> prot_G00387 in the chloroplast. usage_prot_G00387, encoded by ATJea_1G19590.
- prot_pool -> prot_G00390 in the chloroplast. usage_prot_G00390, encoded by ATJea_1G69690.
- prot_pool -> prot_G00396 in the chloroplast. usage_prot_G00396, encoded by ATJea_1G42340.
- prot_pool -> prot_G00399 in the chloroplast. usage_prot_G00399, encoded by ATJea_1G36610.
- prot_pool -> prot_G00400 in the chloroplast. usage_prot_G00400, encoded by ATJea_1G32500.
- prot_pool -> prot_G00402 in the chloroplast. usage_prot_G00402, encoded by ATJea_1G54680.
- prot_pool -> prot_G00408 in the chloroplast. usage_prot_G00408, encoded by ATJea_1G17390.
- prot_pool -> prot_G00413 in the chloroplast. usage_prot_G00413, encoded by ATJea_1G10090.
- prot_pool -> prot_G00415 in the chloroplast. usage_prot_G00415, encoded by ATJea_1G27310.
- prot_pool -> prot_G00425 in the chloroplast. usage_prot_G00425, encoded by ATJea_2G44420.
- prot_pool -> prot_G00432 in the chloroplast. usage_prot_G00432, encoded by ATJea_2G39210.
- prot_pool -> prot_G00436 in the chloroplast. usage_prot_G00436, encoded by ATJea_2G36650.
- prot_pool -> prot_G00437 in the chloroplast. usage_prot_G00437, encoded by ATJea_2G37980.
- prot_pool -> prot_G00442 in the chloroplast. usage_prot_G00442, encoded by ATJea_2G15550.
- prot_pool -> prot_G00446 in the chloroplast. usage_prot_G00446, encoded by ATJea_2G27420.
- prot_pool -> prot_G00447 in the chloroplast. usage_prot_G00447, encoded by ATJea_2G22520.
- prot_pool -> prot_G00448 in the chloroplast. usage_prot_G00448, encoded by ATJea_2G17640.
- prot_pool -> prot_G00453 in the chloroplast. usage_prot_G00453, encoded by ATJea_2G30000.
- prot_pool -> prot_G00461 in the chloroplast. usage_prot_G00461, encoded by ATJea_2G15240.
- prot_pool -> prot_G00465 in the chloroplast. usage_prot_G00465, encoded by ATJea_2G27090.
- prot_pool -> prot_G00466 in the chloroplast. usage_prot_G00466, encoded by ATJea_2G21930.
- prot_pool -> prot_G00468 in the chloroplast. usage_prot_G00468, encoded by ATJea_2G40620.
- prot_pool -> prot_G00472 in the chloroplast. usage_prot_G00472, encoded by ATJea_2G20520.
- prot_pool -> prot_G00483 in the chloroplast. usage_prot_G00483, encoded by ATJea_2G18610.
- prot_pool -> prot_G00485 in the chloroplast. usage_prot_G00485, encoded by ATJea_2G18920.
- prot_pool -> prot_G00486 in the chloroplast. usage_prot_G00486, encoded by ATJea_2G44170.
- prot_pool -> prot_G00487 in the chloroplast. usage_prot_G00487, encoded by ATJea_2G26220.
- prot_pool -> prot_G00490 in the chloroplast. usage_prot_G00490, encoded by ATJea_2G22150.
- prot_pool -> prot_G00493 in the chloroplast. usage_prot_G00493, encoded by ATJea_2G38160.
- prot_pool -> prot_G00497 in the chloroplast. usage_prot_G00497, encoded by ATJea_2G38350.
- prot_pool -> prot_G00505 in the chloroplast. usage_prot_G00505, encoded by ATJea_2G46660.
- prot_pool -> prot_G00509 in the chloroplast. usage_prot_G00509, encoded by ATJea_2G34440.
- prot_pool -> prot_G00510 in the chloroplast. usage_prot_G00510, encoded by ATJea_2G41040.
- prot_pool -> prot_G00511 in the chloroplast. usage_prot_G00511, encoded by ATJea_2G16670.
- prot_pool -> prot_G00513 in the chloroplast. usage_prot_G00513, encoded by ATJea_2G42140.
- prot_pool -> prot_G00514 in the chloroplast. usage_prot_G00514, encoded by ATJea_2G30420.
- prot_pool -> prot_G00517 in the chloroplast. usage_prot_G00517, encoded by ATJea_2G29650.